List of metabolite (bioasp/meneco): Reactions with no subsystem
Organism: an organism or community that the file does not name
134 reactions.

1. 1.1.1.83-RXN (_1.1.1.83-RXN)
   NAD + D-Malate => CO2 + NADH + Pyruvate  (COO)

2. 2.6.1.37-RXN (_2.6.1.37-RXN)
   Pyruvate + Ciliatine <=> Phosphonoacetaldehyde + L-Alanine  (COO)

3. 2.6.1.18-RXN (_2.6.1.18-RXN)
   L-Alanine + 3-Oxopropanoate <=> Pyruvate + beta-Alanine  (COO)

4. 7KAPSYN-RXN (_7KAPSYN-RXN)
   H+ + L-Alanine + Pimeloyl-CoA <=> CO2 + CoA + 8-AMINO-7-OXONONANOATE  (COO)

5. 1.2.1.66-RXN (_1.2.1.66-RXN)
   NAD + (1S,2R,3R,4S,5S,6R)-2,3,4,5,6-pentahydroxycyclohexyl 2-{[N-acetyl-S-(hydroxymethyl)-L-cysteinyl]amino}-2-deoxy-alpha-D-glucopyranoside => NADH + H+ + S-Formylmycothiol  (COO)

6. 2.7.7.64-RXN (_2.7.7.64-RXN)
   |Sugar-1-Phosphate| + UTP <=> |UDP-sugar| + PPi  (COO)

7. 5.1.1.17-RXN (_5.1.1.17-RXN)
   Isopenicillin N <=> Penicillin N  (COO)

8. 1.1.1.190-RXN (_1.1.1.190-RXN)
   NADH + H+ + Indoleacetaldehyde => NAD + Tryptophol  (COO)

9. 2-OCTAPRENYLPHENOL-HYDROX-RXN (_2-OCTAPRENYLPHENOL-HYDROX-RXN)
   H+ + NADPH + O2 + 2-OCTAPRENYLPHENOL => H2O + NADP + 2-OCTAPRENYL-6-HYDROXYPHENOL  (COO)

10. 6.3.2.26-RXN (_6.3.2.26-RXN)
   H2O + 3 ATP + L-Valine + L-Cysteine + L-2-Aminoadipate => 3 H+ + 3 PPi + 3 AMP + ACV  (COO)

11. 4-COUMARATE--COA-LIGASE-RXN (_4-COUMARATE--COA-LIGASE-RXN)
   ATP + CoA + 4-Coumarate => PPi + AMP + 4-Coumaroyl-CoA  (COO)

12. 3.5.2.17-RXN (_3.5.2.17-RXN)
   H2O + 5-HYDROXYISOURATE => H+ + 5-Hydroxy-2-oxo-4-ureido-2,5-dihydro-1H-imidazole-5-carboxylate  (COO)

13. 6.3.5.6-RXN (_6.3.5.6-RXN)
   H2O + ATP + L-Glutamine + |L-aspartyl-tRNAAsn| => Phosphate + 2 H+ + ADP + L-Glutamate + |Charged-ASN-tRNAs|  (COO)

14. 1.8.4.9-RXN (_1.8.4.9-RXN)
   APS + 2 GSH => 2 H+ + AMP + Oxidized glutathione + Sulfite  (COO)

15. 1.8.4.8-RXN (_1.8.4.8-RXN)
   2 H+ + Sulfite + |Ox-Thioredoxin| + 3-5-ADP <=> 3-phosphoadenylylsulfate + |Red-Thioredoxin|  (COO)

16. 2.8.1.6-RXN (_2.8.1.6-RXN)
   2 S-Adenosyl-L-methionine + |Sulfurated-Sulfur-Acceptors| + Dethiobiotin => H+ + |Unsulfurated-Sulfur-Acceptors| + 2 L-Methionine + 2 5'-Deoxyadenosine + BIOT  (COO)

17. 3-HYDROXYPROPIONATE-DEHYDROGENASE-RXN (_3-HYDROXYPROPIONATE-DEHYDROGENASE-RXN)
   NAD + 3-HYDROXY-PROPIONATE => NADH + H+ + 3-Oxopropanoate  (COO)

18. 2.5.1.46-RXN (_2.5.1.46-RXN)
   Spermidine + |EIF5A-LYSINE| => H+ + |CPD-9973| + 1,3-Propanediamine  (COO)

19. 3.1.2.21-RXN (_3.1.2.21-RXN)
   H2O + |Dodecanoyl-ACPs| => H+ + |ACP| + ddca  (COO)

20. 2.7.7.14-RXN (_2.7.7.14-RXN)
   H+ + CTP + Phosphoethanolamine => PPi + CDPethanolamine  (COO)

21. 2.3.1.91-RXN (_2.3.1.91-RXN)
   Choline + 1-O-SINAPOYL-BETA-D-GLUCOSE => beta-D-Glucose + Sinapine  (COO)

22. 3PGAREARR-RXN (_3PGAREARR-RXN)
   2-PG <=> 3-Phosphoglycerate  (COO)

23. 2.7.7.60-RXN (_2.7.7.60-RXN)
   H+ + CTP + 2-C-METHYL-D-ERYTHRITOL-4-PHOSPHATE => PPi + 4-CYTIDINE-5-DIPHOSPHO-2-C  (COO)

24. ALG6 (RXN-5470)
   |CPD-166| + |CPD-5168| => H+ + |DOLICHOLP| + |CPD-5169|  (COO)

25. ALG8 (RXN-5471)
   |CPD-166| + |CPD-5169| => H+ + |CPD-5170| + |DOLICHOLP|  (COO)

26. ALG10 (RXN-5472)
   |CPD-166| + |CPD-5170| => H+ + |DOLICHOLP| + |OLIGOSACCHARIDE-DIPHOSPHODOLICHOL|  (COO)

27. L-phenylalanine,tetrahydrobiopterin:oxygen oxidoreductase (4-hydroxylating) (PHENYLALANINE-4-MONOOXYGENASE-RXN)
   O2 + |TETRA-H-BIOPTERIN| + L-Phenylalanine => L-Tyrosine + (6R)-6-(L-erythro-1,2-dihydroxypropyl)-5,6,7,8-tetrahydro-4a-hydroxypterin  (COO)

28. 3-OXOACYL-ACP-REDUCT-RXN (_3-OXOACYL-ACP-REDUCT-RXN)
   H+ + NADPH + |B-KETOACYL-ACP| => NADP + |OH-ACYL-ACP|  (COO)

29. 2.4.1.142-RXN (_2.4.1.142-RXN)
   |NN-DIACETYLCHITOBIOSYLDIPHOSPHODOLICHO| + GDP-mannose => H+ + |ALPHA-D-MANNOSYLCHITOBIO| + GDP  (COO)

30. 2.7.8.11-RXN (_2.7.8.11-RXN)
   L-Inositol + |CDPDIACYLGLYCEROL| => H+ + CMP + |L-1-phosphatidyl-inositols|  (COO)

31. 1-PHOSPHATIDYLINOSITOL-KINASE-RXN (_1-PHOSPHATIDYLINOSITOL-KINASE-RXN)
   ATP + |L-1-phosphatidyl-inositols| => H+ + ADP + |CPD-1108|  (COO)

32. 2.7.1.154-RXN (_2.7.1.154-RXN)
   ATP + |CPD-1108| => H+ + ADP + |1-PHOSPHATIDYL-1D-MYO-INOSITOL-34-BISPH|  (COO)

33. 2.7.1.68-RXN (_2.7.1.68-RXN)
   ATP + |CPD-1108| => H+ + ADP + |PHOSPHATIDYL-MYO-INOSITOL-45-BISPHOSPHA|  (COO)

34. 3.1.4.11-RXN (_3.1.4.11-RXN)
   H2O + |PHOSPHATIDYL-MYO-INOSITOL-45-BISPHOSPHA| => H+ + |DIACYLGLYCEROL| + Ins(1,4,5)P3  (COO)

35. 2.4.1.46-RXN (_2.4.1.46-RXN)
   UDP-D-galactopyranose + |DIACYLGLYCEROL| => H+ + UDP + |D-Galactosyl-12-diacyl-glycerols|  (COO)

36. 2.7.1.153-RXN (_2.7.1.153-RXN)
   ATP + |PHOSPHATIDYL-MYO-INOSITOL-45-BISPHOSPHA| => H+ + ADP + |PHOSPHATIDYLINOSITOL-345-TRIPHOSPHATE|  (COO)

37. 1-PHOSPHATIDYLINOSITOL-3-KINASE-RXN (_1-PHOSPHATIDYLINOSITOL-3-KINASE-RXN)
   ATP + |L-1-phosphatidyl-inositols| => H+ + ADP + |CPD-177|  (COO)

38. 2.7.1.150-RXN (_2.7.1.150-RXN)
   ATP + |CPD-177| => H+ + ADP + |1-PHOSPHATIDYL-1D-MYO-INOSITOL-35-BISPH|  (COO)

39. L-proline dehydrogenase (RXN-821)
   |Acceptor| + L-Proline => H+ + |Donor-H2| + 1-Pyrroline-5-carboxylate  (COO)

40. Succinate dehydrogenase (SUCC-FUM-OXRED-RXN)
   |Acceptor| + Succinate <=> |Donor-H2| + Fumarate  (COO)

41. 6PFRUCTPHOS-RXN (_6PFRUCTPHOS-RXN)
   ATP + 6-O-phosphonato-beta-D-fructofuranose => H+ + ADP + 1,6-di-O-phosphonato-beta-D-fructofuranose  (COO)

42. 2.7.9.3-RXN (_2.7.9.3-RXN)
   H2O + ATP + Selenide => Phosphate + AMP + Selenophosphate  (COO)

43. 4.3.1.17-RXN (_4.3.1.17-RXN)
   L-Serine => Pyruvate + NH3  (COO)

44. 3-DEHYDROSPHINGANINE-REDUCTASE-RXN (_3-DEHYDROSPHINGANINE-REDUCTASE-RXN)
   H+ + NADPH + 3-Dehydrosphinganine => NADP + Sphinganine  (COO)

45. 1.14.13.70-RXN (_1.14.13.70-RXN)
   2 H+ + 3 NADPH + 3 O2 + Obtusifoliol => 4 H2O + 3 NADP + Formate + delta8,14 -Sterol  (COO)

46. 4.2.1.99-RXN (_4.2.1.99-RXN)
   Methylisocitrate <=> H2O + cis-2-Methylaconitate  (COO)

47. 1.1.1.181-RXN (_1.1.1.181-RXN)
   NAD + 7alpha-Hydroxycholesterol => NADH + H+ + 7alpha-Hydroxycholest-4-en-3-one  (COO)

48. 6PGLUCONOLACT-RXN (_6PGLUCONOLACT-RXN)
   H2O + 6-phospho-D-glucono-1-5-lactone => H+ + 6-Phospho-D-gluconate  (COO)

49. 4-HYDROXY-2-KETOPIMELATE-LYSIS-RXN (_4-HYDROXY-2-KETOPIMELATE-LYSIS-RXN)
   4-Hydroxy-2-ketopimelate => Pyruvate + 4-Oxobutanoate  (COO)

50. 2.3.1.75-RXN (_2.3.1.75-RXN)
   |Long-Chain-Acyl-CoAs| + |Long-chain-alcohols| => CoA + |Long-Chain-Esters|  (COO)

51. 24-DICHLOROPHENOL-6-MONOOXYGENASE-RXN (_24-DICHLOROPHENOL-6-MONOOXYGENASE-RXN)
   H+ + NADPH + O2 + 24-DICHLOROPHENOL => H2O + NADP + 35-DICHLOROCATECHOL  (COO)

52. 1.2.1.61-RXN (_1.2.1.61-RXN)
   NAD + H2O + 4-HYDROXYMUCONIC-SEMIALDEHYDE => NADH + 2 H+ + Maleylacetate  (COO)

53. 2.1.1.69-RXN (_2.1.1.69-RXN)
   S-Adenosyl-L-methionine + Bergaptol => H+ + S-Adenosyl-homocysteine + 5-METHOXYFURANOCOUMARIN  (COO)

54. 1.1.1.34-RXN (_1.1.1.34-RXN)
   2 NADP + CoA + Mevalonic acid <=> 2 H+ + 2 NADPH + 3-HYDROXY-3-METHYL-GLUTARYL-COA  (COO)

55. 1.1.1.285-RXN (_1.1.1.285-RXN)
   H+ + |NADH-P-OR-NOP| + 3''-Deamino-3''-oxonicotianamine => |NAD-P-OR-NOP| + 2'-Deoxymugineic acid  (COO)

56. 2.4.1.134-RXN (_2.4.1.134-RXN)
   UDP-D-galactopyranose + |CPD-8202| => |Gal-Gal-Xyl-Proteins| + UDP  (COO)

57. 1.5.1.20-RXN (_1.5.1.20-RXN)
   NAD + 5-METHYL-THF <=> NADH + H+ + 5-10-Methylenetetrahydrofolate  (COO)

58. 3-CH3-2-OXOBUTANOATE-OH-CH3-XFER-RXN (_3-CH3-2-OXOBUTANOATE-OH-CH3-XFER-RXN)
   H2O + 2-KETO-ISOVALERATE + 5-10-Methylenetetrahydrofolate <=> Tetrahydrofolate + 2-DEHYDROPANTOATE  (COO)

59. 1.5.1.15-RXN (_1.5.1.15-RXN)
   NAD + 5-10-Methylenetetrahydrofolate => NADH + 5-10-METHENYL-THF  (COO)

60. 3.2.1.48-RXN (_3.2.1.48-RXN)
   H2O + Sucrose => ALPHA-D-GLUCOSE + FRUCTOSE  (COO)

61. 1.14.13.58-RXN (_1.14.13.58-RXN)
   H+ + NADPH + O2 + Benzoyl-CoA => H2O + NADP + 3-Hydroxybenzoyl-CoA  (COO)

62. 1.1.1.8-RXN (_1.1.1.8-RXN)
   NAD + Glycerol-3-phosphate <=> NADH + H+ + Glycerone-phosphate  (COO)

63. 1.5.1.9-RXN (_1.5.1.9-RXN)
   NAD + H2O + Saccharopine => NADH + H+ + L-Glutamate + Allysine  (COO)

64. 1.2.1.54-RXN (_1.2.1.54-RXN)
   NAD + H2O + 4-Guanidinobutanal => NADH + 2 H+ + 4-Guanidinobutanoate  (COO)

65. 1.1.1.274-RXN (_1.1.1.274-RXN)
   NADP + 2-Dehydro-D-gluconate <=> H+ + NADPH + 25-DIDEHYDRO-D-GLUCONATE  (COO)

66. RXN-9567
   H+ + NADPH + (2E)-4-hydroxy-5-methyl-2-propylidene-3(2H)-furanone => NADP + 4-hydroxy-5-methyl-2-propyl-3(2H)-furanone  (COO)

67. 1.1.1.127-RXN (_1.1.1.127-RXN)
   NAD + 2-DEHYDRO-3-DEOXY-D-GLUCONATE <=> NADH + H+ + 2,5-Diketo-3-deoxy-D-gluconate  (COO)

68. 1.3.1.71-RXN (_1.3.1.71-RXN)
   H+ + NADPH + 57222428-ERGOSTATETRAENOL => NADP + Ergosterol  (COO)

69. calcium efflux  via ABC system (TRANS-RXN-194)
   H2O + ATP <=> Phosphate + H+ + ADP + Ca2+  (COO)

70. 2.5.1.45-RXN (_2.5.1.45-RXN)
   Putrescine + Spermidine => 1,3-Propanediamine + Homospermidine  (COO)

71. 1.8.1.15-RXN (_1.8.1.15-RXN)
   H+ + |NADH-P-OR-NOP| + Mycothione => |NAD-P-OR-NOP| + 2 Mycothiol  (COO)

72. 3-HYDROXYISOBUTYRYL-COA-HYDROLASE-RXN (_3-HYDROXYISOBUTYRYL-COA-HYDROLASE-RXN)
   H2O + (S)-3-Hydroxy-2-methylpropionyl-CoA => H+ + CoA + (2S)-3-hydroxy-2-methylpropanoate  (COO)

73. 3-HYDROXYISOBUTYRATE-DEHYDROGENASE-RXN (_3-HYDROXYISOBUTYRATE-DEHYDROGENASE-RXN)
   NAD + (2S)-3-hydroxy-2-methylpropanoate => NADH + H+ + (2S)-2-methyl-3-oxopropanoate  (COO)

74. 3',5'-O-dimethyltricetin 4'-O-methyltransferase (RXN-11584)
   S-Adenosyl-L-methionine + Tricin => H+ + S-Adenosyl-homocysteine + 3',4',5'-O-trimethyltricetin  (COO)

75. 3-HYDROXBUTYRYL-COA-DEHYDRATASE-RXN (_3-HYDROXBUTYRYL-COA-DEHYDRATASE-RXN)
   3-Hydroxybutanoyl-CoA => H2O + Crotonyl-CoA  (COO)

76. 1.2.1.13-RXN (_1.2.1.13-RXN)
   H+ + NADPH + 1,3-Bisphospho-D-glycerate => Phosphate + NADP + Glyceraldehyde3-phosphate  (COO)

77. 2.5.1.66-RXN (_2.5.1.66-RXN)
   L-Arginine + Glyceraldehyde3-phosphate => Phosphate + H+ + L-N2-(2-Carboxyethyl)arginine  (COO)

78. 1TRANSKETO-RXN (_1TRANSKETO-RXN)
   Sedoheptulose7-phosphate + Glyceraldehyde3-phosphate <=> |RIBOSE-5P| + D-Xylulose5-phosphate  (COO)

79. 1.2.1.9-RXN (_1.2.1.9-RXN)
   H2O + NADP + Glyceraldehyde3-phosphate => 2 H+ + NADPH + 3-Phosphoglycerate  (COO)

80. 1.3.3.9-RXN (_1.3.3.9-RXN)
   H+ + NADPH + O2 + Loganin => 2 H2O + NADP + Secologanin  (COO)

81. 1.3.1.62-RXN (_1.3.1.62-RXN)
   NAD + Pimeloyl-CoA => NADH + H+ + 6-CARBOXYHEX-2-ENOYL-COA  (COO)

82. 6.3.4.16-RXN (_6.3.4.16-RXN)
   CO2 + H2O + 2 ATP + NH3 => Phosphate + 3 H+ + 2 ADP + Carbamoylphosphate  (COO)

83. 2.1.1.146-RXN (_2.1.1.146-RXN)
   S-Adenosyl-L-methionine + Isoeugenol => H+ + S-Adenosyl-homocysteine + Isomethyleugenol  (COO)

84. 1.3.1.25-RXN (_1.3.1.25-RXN)
   NAD + cis-1,2-dihydroxybenzoate => CO2 + NADH + Catechol  (COO)

85. 2-ISOPROPYLMALATESYN-RXN (_2-ISOPROPYLMALATESYN-RXN)
   H2O + 2-KETO-ISOVALERATE + Acetyl-CoA => H+ + CoA + 3-CARBOXY-3-HYDROXY-ISOCAPROATE  (COO)

86. 3-ISOPROPYLMALDEHYDROG-RXN (_3-ISOPROPYLMALDEHYDROG-RXN)
   NAD + 2-D-THREO-HYDROXY-3-CARBOXY-ISOCAPROATE <=> NADH + H+ + 2-isopropyl-3-oxosuccinate  (COO)

87. 1.1.1.248-RXN (_1.1.1.248-RXN)
   NADP + Salutaridinol <=> H+ + NADPH + Salutaridine  (COO)

88. 1.1.1.271-RXN (_1.1.1.271-RXN)
   H+ + NADPH + GDP-4-dehydro-D-rhamnose => NADP + GDP-L-Fuc  (COO)

89. 25-DIOXOVALERATE-DEHYDROGENASE-RXN (_25-DIOXOVALERATE-DEHYDROGENASE-RXN)
   H2O + NADP + 2,5-Dioxopentanoate => 2 H+ + NADPH + 2-KETOGLUTARATE  (COO)

90. 2.6.1.7-RXN (_2.6.1.7-RXN)
   2-KETOGLUTARATE + L-Kynurenine => L-Glutamate + 4-(2-Aminophenyl)-2,4-dioxobutanoate  (COO)

91. 2.6.1.49-RXN (_2.6.1.49-RXN)
   2-KETOGLUTARATE + L-Dopa => L-Glutamate + 34-DIHYDROXYPHENYLPYRUVATE  (COO)

92. 1.14.11.19-RXN (_1.14.11.19-RXN)
   O2 + 2-KETOGLUTARATE + Resivit => CO2 + H2O + Succinate + |Dihydroquercetins|  (COO)

93. 4-HYDROXYGLUTAMATE-AMINOTRANSFERASE-RXN (_4-HYDROXYGLUTAMATE-AMINOTRANSFERASE-RXN)
   2-KETOGLUTARATE + (2S,4R)-2-amino-4-hydroxypentanedioate => L-Glutamate + |CPD-15015|  (COO)

94. 2PGADEHYDRAT-RXN (_2PGADEHYDRAT-RXN)
   2-PG <=> H2O + Phosphoenolpyruvate  (COO)

95. 1.14.15.6-RXN (_1.14.15.6-RXN)
   3 O2 + Cholesterol + 6 |Reduced-adrenal-ferredoxins| <=> 4 H2O + 6 |Oxidized-adrenal-ferredoxins| + 4-METHYLPENTANAL + Pregnenolone  (COO)

96. 1.2.1.27-RXN (_1.2.1.27-RXN)
   NAD + H2O + CoA + |CPD-12179| => NADH + H+ + H2CO3 + Propionyl-CoA  (COO)

97. 2-METHYLCITRATE-SYNTHASE-RXN (_2-METHYLCITRATE-SYNTHASE-RXN)
   H2O + Oxaloacetate + Propionyl-CoA <=> H+ + CoA + (1S,2S)-2-hydroxy-1-methylpropane-1,2,3-tricarboxylate  (COO)

98. 2.6.1.50-RXN (_2.6.1.50-RXN)
   L-Glutamine + 2-Inosose <=> 2-KETO-GLUTARAMATE + scyllo-Inosamine  (COO)

99. 2.7.1.149-RXN (_2.7.1.149-RXN)
   ATP + |1-PHOSPHATIDYL-1D-MYO-INOSITOL-5-PHOSPHA| => H+ + ADP + |PHOSPHATIDYL-MYO-INOSITOL-45-BISPHOSPHA|  (COO)

100. 3.4.11.1-RXN (_3.4.11.1-RXN)
   H2O => |Amino-Acids-20| + |Peptides|  (COO)

101. 2.1.1.140-RXN (_2.1.1.140-RXN)
   S-Adenosyl-L-methionine + Coclaurine => H+ + S-Adenosyl-homocysteine + (S)-N-Methylcoclaurine  (COO)

102. ALG11 (RXN-5464)
   2 GDP-mannose + |CPD-5162| => 2 H+ + 2 GDP + |CPD-5164|  (COO)

103. ALG12 (RXN-5468)
   |CPD-171| + |CPD-5166| => H+ + |DOLICHOLP| + |CPD-5167|  (COO)

104. Copper export via ATPase (TRANS-RXN-178)
   H2O + ATP <=> Phosphate + H+ + ADP + Cu2+  (COO)

105. 1.1.1.43-RXN (_1.1.1.43-RXN)
   H+ + |NADH-P-OR-NOP| + 6-Phospho-2-dehydro-D-gluconate => |NAD-P-OR-NOP| + 6-Phospho-D-gluconate  (COO)

106. 3.6.3.4-RXN (_3.6.3.4-RXN)
   H2O + ATP => Phosphate + H+ + ADP + Cu2+  (COO)

107. 23-DIMETHYLMALATE-LYASE-RXN (_23-DIMETHYLMALATE-LYASE-RXN)
   2,3-Dimethylmalate => Pyruvate + Propionate  (COO)

108. 2.1.1.117-RXN (_2.1.1.117-RXN)
   S-Adenosyl-L-methionine + (S)-Scoulerine => H+ + S-Adenosyl-homocysteine + Isocorypalmine  (COO)

109. 2.3.1.92-RXN (_2.3.1.92-RXN)
   1-O-SINAPOYL-BETA-D-GLUCOSE + L-Malate => beta-D-Glucose + Sinapoyl malate  (COO)

110. 2.5.1.39-RXN (_2.5.1.39-RXN)
   4-hydroxybenzoate + Solanesyl diphosphate => PPi + Nonaprenyl-4-hydroxybenzoate  (COO)

111. 5-AMINOPENTANAMIDASE-RXN (_5-AMINOPENTANAMIDASE-RXN)
   H2O + 5-AMINOPENTANAMIDE => NH3 + 5-AMINOPENTANOATE  (COO)

112. 1.14.19.1-RXN (_1.14.19.1-RXN)
   2 H+ + O2 + 2 |FERROCYTOCHROME-B5| + strcoa => 2 H2O + 2 |FERRICYTOCHROME-B5| + cis-octadec-9-enoyl-coa  (COO)

113. 1.1.1.269-RXN (_1.1.1.269-RXN)
   NAD + 2-S-HYDROXYPROPYL-COM => NADH + H+ + 2-OXOPROPYL-COM  (COO)

114. 1.14.12.1-RXN (_1.14.12.1-RXN)
   3 H+ + O2 + |NADH-P-OR-NOP| + Anthranilate => CO2 + NH3 + |NAD-P-OR-NOP| + Catechol  (COO)

115. 7-ALPHA-HYDROXYSTEROID-DEH-RXN (_7-ALPHA-HYDROXYSTEROID-DEH-RXN)
   NAD + Cholate <=> NADH + H+ + 3alpha,12alpha-Dihydroxy-7-oxo-5beta-cholanate  (COO)

116. 5-AMINOLEVULINIC-ACID-SYNTHASE-RXN (_5-AMINOLEVULINIC-ACID-SYNTHASE-RXN)
   H+ + Glycine + Succinyl-CoA => CO2 + CoA + 5-AMINO-LEVULINATE  (COO)

117. 3-DEHYDROQUINATE-SYNTHASE-RXN (_3-DEHYDROQUINATE-SYNTHASE-RXN)
   3-DEOXY-D-ARABINO-HEPTULOSONATE-7-P <=> Phosphate + 5-Dehydroquinate  (COO)

118. 1.2.1.32-RXN (_1.2.1.32-RXN)
   NAD + H2O + 2-AMINOMUCONATE_SEMIALDEHYDE => NADH + 2 H+ + 2-AMINO-MUCONATE  (COO)

119. 6-HYDROXYHEXANOATE-OXIDATION-RXN (_6-HYDROXYHEXANOATE-OXIDATION-RXN)
   NAD + 6-Hydroxyhexanoate => NADH + H+ + 6-OXO-HEXANOATE  (COO)

120. 6-OXOHEXANOATE-OXIDATION-RXN (_6-OXOHEXANOATE-OXIDATION-RXN)
   H2O + NADP + 6-OXO-HEXANOATE => 2 H+ + NADPH + Adipate  (COO)

121. 1.18.1.2-RXN (_1.18.1.2-RXN)
   H+ + NADP + 2 |Reduced-ferredoxins| => NADPH + 2 |Oxidized-ferredoxins|  (COO)

122. 12-OXOPHYTODIENOATE-REDUCTASE-RXN (_12-OXOPHYTODIENOATE-REDUCTASE-RXN)
   H+ + NADPH + 12-OPDA => NADP + OPC-8:0  (COO)

123. 1.1.1.268-RXN (_1.1.1.268-RXN)
   NAD + 2-R-HYDROXYPROPYL-COM => NADH + H+ + 2-OXOPROPYL-COM  (COO)

124. NADPH-protochlorophyllide oxidoreductase (RXN1F-10)
   H+ + NADPH + monovinyl protochlorophyllide a => NADP + Chlorophyllide  (COO)

125. 1.10.2.2-RXN (_1.10.2.2-RXN)
   2 |Cytochromes-C-Oxidized| + |Ubiquinols| <=> 2 |Cytochromes-C-Reduced| + |Ubiquinones|  (COO)

126. 3.6.3.3-RXN (_3.6.3.3-RXN)
   H2O + ATP <=> Phosphate + H+ + ADP + Cd2+  (COO)

127. 1.2.1.65-RXN (_1.2.1.65-RXN)
   NAD + H2O + Salicylaldehyde => NADH + 2 H+ + SALC  (COO)

128. 3.5.2.12-RXN (_3.5.2.12-RXN)
   H2O + 1,8-Diazacyclotetradecane-2,9-dione => N-(6-Aminohexanoyl)-6-aminohexanoate  (COO)

129. 1.2.1.47-RXN (_1.2.1.47-RXN)
   NAD + H2O + 4-TRIMETHYLAMMONIOBUTANAL => NADH + 2 H+ + gamma-butyrobetaine  (COO)

130. 5.3.1.23-RXN (_5.3.1.23-RXN)
   methylthioribose-1-phosphate => methylthioribulose-1-phosphate  (COO)

131. 1.2.1.67-RXN (_1.2.1.67-RXN)
   NAD + H2O + Vanillin => NADH + 2 H+ + Vanillate  (COO)

132. 1.2.4.4-RXN (_1.2.4.4-RXN)
   H+ + 2-KETO-ISOVALERATE + |BCAA-dehydrogenase-lipoyl| <=> CO2 + |BCAA-dehydrogenase-2MP-DH-lipoyl|  (COO)

133. 2.3.1.168-RXN (_2.3.1.168-RXN)
   CoA + |BCAA-dehydrogenase-2MP-DH-lipoyl| => |BCAA-dehydrogenase-DH-lipoyl| + Isobutyryl-CoA  (COO)

134. R-2-METHYLMALATE-DEHYDRATASE-RXN (_45__2-METHYLMALATE-DEHYDRATASE-RXN)
   D-Citramalate => H2O + 2-METHYLMALEATE  (COO)